Pathway: Metabolic pathways - Pseudobutyrivibrio xylanivorans (part 3 of 5)
KEGG pathway pxv01100
Organism: Pseudobutyrivibrio xylanivorans (Prokaryotes > Bacteria > Clostridia > Pseudobutyrivibrio)
Projected from a reference pathway through KEGG orthologs, so not all of it need apply to this organism.

Methionine biosynthesis, aspartate => homoserine => methionine (module M00017, partly present)
4) L-Homoserine <=> O-Succinyl-L-homoserine. Succinyl-CoA + L-Homoserine <=> CoA + O-Succinyl-L-homoserine (R01777, EC 2.3.1.46). Catalysed by homoserine O-succinyltransferase/O-acetyltransferase: metA (FXF36_13365).
5) O-Succinyl-L-homoserine <=> L-Cystathionine. Reaction R03260. No gene is listed for this step.
6) From the product of step 3: L-Homoserine <=> O-Phospho-L-homoserine. Reaction R01771 (thrH), as in step 4 of module M00018.
7) O-Phospho-L-homoserine <=> L-Cystathionine. Reaction R13363. No gene is listed for this step.
8) L-Cystathionine <=> L-Homocysteine. Reaction R01286. No gene is listed for this step.
9) L-Homocysteine <=> L-Methionine. 5-Methyltetrahydrofolate + L-Homocysteine <=> Tetrahydrofolate + L-Methionine (R00946, EC 2.1.1.13). Catalysed by 5-methyltetrahydrofolate--homocysteine methyltransferase: FXF36_11245.

Pimeloyl-ACP biosynthesis, BioC-BioH pathway, malonyl-ACP => pimeloyl-ACP (module M00572, partly present)
1) Malonyl-[acyl-carrier protein] <=> Malonyl-[acp] methyl ester. S-Adenosyl-L-methionine + Malonyl-[acyl-carrier protein] <=> S-Adenosyl-L-homocysteine + Malonyl-[acp] methyl ester (R09543, EC 2.1.1.197). Catalysed by malonyl-CoA O-methyltransferase: FXF36_09030.
2) Malonyl-[acp] methyl ester <=> 3-Ketoglutaryl-[acp] methyl ester. Malonyl-[acp] methyl ester + Malonyl-[acyl-carrier protein] <=> 3-Ketoglutaryl-[acp] methyl ester + CO2 + Acyl-carrier protein (R10115, EC 2.3.1.179). Catalysed by 3-oxoacyl-[acyl-carrier-protein] synthase II: fabF.
3) 3-Ketoglutaryl-[acp] methyl ester <=> 3-Hydroxyglutaryl-[acp] methyl ester. 3-Ketoglutaryl-[acp] methyl ester + NADPH + H+ <=> 3-Hydroxyglutaryl-[acp] methyl ester + NADP+ (R10116, EC 1.1.1.100). Catalysed by 3-oxoacyl-[acyl-carrier protein] reductase: fabG, FXF36_05190, FXF36_08195.
4) 3-Hydroxyglutaryl-[acp] methyl ester <=> Enoylglutaryl-[acp] methyl ester. 3-Hydroxyglutaryl-[acp] methyl ester <=> Enoylglutaryl-[acp] methyl ester + H2O (R10117, EC 4.2.1.59). Catalysed by 3-hydroxyacyl-[acyl-carrier-protein] dehydratase: fabZ.
5) Enoylglutaryl-[acp] methyl ester <=> Glutaryl-[acp] methyl ester. Reaction R10118. No gene is listed for this step.
6) Glutaryl-[acp] methyl ester <=> 3-Ketopimeloyl-[acp] methyl ester. Glutaryl-[acp] methyl ester + Malonyl-[acyl-carrier protein] <=> 3-Ketopimeloyl-[acp] methyl ester + CO2 + Acyl-carrier protein (R10119, EC 2.3.1.179). Catalysed by 3-oxoacyl-[acyl-carrier-protein] synthase II: fabF.
7) 3-Ketopimeloyl-[acp] methyl ester <=> 3-Hydroxypimeloyl-[acp] methyl ester. 3-Ketopimeloyl-[acp] methyl ester + NADPH + H+ <=> 3-Hydroxypimeloyl-[acp] methyl ester + NADP+ (R10120, EC 1.1.1.100). Catalysed by 3-oxoacyl-[acyl-carrier protein] reductase: fabG, FXF36_05190, FXF36_08195.
8) 3-Hydroxypimeloyl-[acp] methyl ester <=> Enoylpimeloyl-[acp] methyl ester. 3-Hydroxypimeloyl-[acp] methyl ester <=> Enoylpimeloyl-[acp] methyl ester + H2O (R10121, EC 4.2.1.59). Catalysed by 3-hydroxyacyl-[acyl-carrier-protein] dehydratase: fabZ.
9) Enoylpimeloyl-[acp] methyl ester <=> Pimeloyl-[acyl-carrier protein] methyl ester. Reaction R10122. No gene is listed for this step.
10) Pimeloyl-[acyl-carrier protein] methyl ester <=> Pimeloyl-[acyl-carrier protein]. Reaction R09725. No gene is listed for this step.

Shikimate pathway, phosphoenolpyruvate + erythrose-4P => chorismate (module M00022, partly present)
1) Phosphoenolpyruvate + D-Erythrose 4-phosphate <=> 2-Dehydro-3-deoxy-D-arabino-heptonate 7-phosphate. Phosphoenolpyruvate + D-Erythrose 4-phosphate + H2O <=> 2-Dehydro-3-deoxy-D-arabino-heptonate 7-phosphate + Orthophosphate (R01826, EC 2.5.1.54). Catalysed by 3-deoxy-7-phosphoheptulonate synthase: FXF36_13405.
2) 2-Dehydro-3-deoxy-D-arabino-heptonate 7-phosphate <=> 3-Dehydroquinate. 2-Dehydro-3-deoxy-D-arabino-heptonate 7-phosphate <=> 3-Dehydroquinate + Orthophosphate (R03083, EC 4.2.3.4). Catalysed by 3-dehydroquinate synthase: aroB (FXF36_12370).
3) 3-Dehydroquinate <=> 3-Dehydroshikimate. 3-Dehydroquinate <=> 3-Dehydroshikimate + H2O (R03084, EC 4.2.1.10). Catalysed by 3-dehydroquinate dehydratase I: FXF36_13905.
4) 3-Dehydroshikimate <=> Shikimate. Reaction R02413. No gene is listed for this step.
5) Shikimate <=> Shikimate 3-phosphate. ATP + Shikimate <=> ADP + Shikimate 3-phosphate (R02412, EC 2.7.1.71). Catalysed by shikimate kinase: FXF36_05805, FXF36_13880.
6) Shikimate 3-phosphate <=> 5-O-(1-Carboxyvinyl)-3-phosphoshikimate. Phosphoenolpyruvate + Shikimate 3-phosphate <=> Orthophosphate + 5-O-(1-Carboxyvinyl)-3-phosphoshikimate (R03460, EC 2.5.1.19). Catalysed by 3-phosphoshikimate 1-carboxyvinyltransferase: aroA (FXF36_12760).
7) 5-O-(1-Carboxyvinyl)-3-phosphoshikimate <=> Chorismate. 5-O-(1-Carboxyvinyl)-3-phosphoshikimate <=> Chorismate + Orthophosphate (R01714, EC 4.2.3.5). Catalysed by chorismate synthase: aroC (FXF36_12985).

Cobalamin biosynthesis, aerobic, uroporphyrinogen III => precorrin 2 => cobyrinate a,c-diamide (module M00925, partly present)
1) Uroporphyrinogen III <=> Precorrin 2. Reaction R03194. No gene is listed for this step.
2) Precorrin 2 <=> Precorrin 3A. S-Adenosyl-L-methionine + Precorrin 2 <=> S-Adenosyl-L-homocysteine + Precorrin 3A + H+ (R03948, EC 2.1.1.130). Catalysed by precorrin-2/cobalt-factor-2 C20-methyltransferase: cobI.
3) Precorrin 3A <=> Precorrin 3B. Reaction R05217. No gene is listed for this step.
4) Precorrin 3B <=> Precorrin 4. S-Adenosyl-L-methionine + Precorrin 3B <=> S-Adenosyl-L-homocysteine + Precorrin 4 (R05180, EC 2.1.1.131). Catalysed by precorrin-3B C17-methyltransferase / cobalt-factor III methyltransferase: cobJ.
5) Precorrin 4 <=> Precorrin 5. S-Adenosyl-L-methionine + Precorrin 4 <=> S-Adenosyl-L-homocysteine + Precorrin 5 (R05181, EC 2.1.1.133). Catalysed by precorrin-4/cobalt-precorrin-4 C11-methyltransferase: cobM.
6) Precorrin 5 <=> Precorrin 6X. Reaction R05219. No gene is listed for this step.
7) Precorrin 6X <=> Precorrin 6Y. Reaction R05150. No gene is listed for this step.
8) Precorrin 6Y <=> Precorrin 8X. 2 S-Adenosyl-L-methionine + Precorrin 6Y <=> 2 S-Adenosyl-L-homocysteine + Precorrin 8X + CO2 (R05149, EC 2.1.1.132). Catalysed by precorrin-6B C5,15-methyltransferase / cobalt-precorrin-6B C5,C15-methyltransferase: cobK.
9) Precorrin 8X <=> Hydrogenobyrinate (R05177, EC 5.4.99.61). Catalysed by precorrin-8X/cobalt-precorrin-8 methylmutase: FXF36_14200.
10) Hydrogenobyrinate <=> Hydrogenobyrinate a,c diamide. Hydrogenobyrinate + 2 L-Glutamine + 2 ATP + 2 H2O <=> Hydrogenobyrinate a,c diamide + 2 Orthophosphate + 2 L-Glutamate + 2 ADP (R05224, EC 6.3.5.9). Catalysed by cobyrinic acid a,c-diamide synthase: FXF36_13610.
11) Hydrogenobyrinate a,c diamide <=> Cob(II)yrinate a,c diamide. Reaction R05227. No gene is listed for this step.

Thiamine biosynthesis, prokaryotes, AIR (+ DXP/tyrosine) => TMP/TPP (module M00127, partly present)
1) Sulfur-carrier protein <=> Adenylyl-[sulfur-carrier protein]. Reaction R07459. No gene is listed for this step.
2) Adenylyl-[sulfur-carrier protein] <=> Thiocarboxy-[sulfur-carrier protein]. [Enzyme]-S-sulfanylcysteine + Adenylyl-[sulfur-carrier protein] + Reduced acceptor <=> AMP + Thiocarboxy-[sulfur-carrier protein] + [Enzyme]-cysteine + Acceptor (R07461, EC 2.8.1.4). Catalysed by tRNA uracil 4-sulfurtransferase: thiI (FXF36_13035).
3) New starting compound: L-Tyrosine <=> Iminoglycine. L-Tyrosine + S-Adenosyl-L-methionine + Reduced acceptor <=> Iminoglycine + 4-Cresol + 5'-Deoxyadenosine + L-Methionine + Acceptor (R10246, EC 4.1.99.19). Catalysed by 2-iminoacetate synthase: hydG (FXF36_02685).
4) 1-Deoxy-D-xylulose 5-phosphate + Iminoglycine + Thiocarboxy-[sulfur-carrier protein] <=> 2-[(2R,5Z)-2-Carboxy-4-methylthiazol-5(2H)-ylidene]ethyl phosphate. Reaction R10247. No gene is listed for this step.
5) 2-[(2R,5Z)-2-Carboxy-4-methylthiazol-5(2H)-ylidene]ethyl phosphate <=> 2-(2-Carboxy-4-methylthiazol-5-yl)ethyl phosphate. Reaction R09977. No gene is listed for this step.
6) New starting compound: Aminoimidazole ribotide <=> 4-Amino-2-methyl-5-(phosphooxymethyl)pyrimidine. Aminoimidazole ribotide + S-Adenosyl-L-methionine <=> 4-Amino-2-methyl-5-(phosphooxymethyl)pyrimidine + 5'-Deoxyadenosine + L-Methionine + Formate + CO (R03472, EC 4.1.99.17). Catalysed by phosphomethylpyrimidine synthase: thiC (FXF36_02530).
7) 4-Amino-2-methyl-5-(phosphooxymethyl)pyrimidine <=> 4-Amino-5-hydroxymethyl-2-methylpyrimidine diphosphate. Reaction R04509 (thiD), as in step 3 of module M00899.
8) 4-Amino-5-hydroxymethyl-2-methylpyrimidine diphosphate + 2-(2-Carboxy-4-methylthiazol-5-yl)ethyl phosphate <=> Thiamin monophosphate. 4-Amino-5-hydroxymethyl-2-methylpyrimidine diphosphate + 2-(2-Carboxy-4-methylthiazol-5-yl)ethyl phosphate <=> Thiamin monophosphate + Diphosphate + CO2 (R10712, EC 2.5.1.3). Catalysed by thiamine-phosphate pyrophosphorylase: thiE.
9) Thiamin monophosphate <=> Thiamin diphosphate. Reaction R00617. No gene is listed for this step.

Guanine ribonucleotide biosynthesis, IMP => GDP,GTP (module M00050, partly present)
1) IMP <=> Xanthosine 5'-phosphate. IMP + NAD+ + H2O <=> Xanthosine 5'-phosphate + NADH + H+ (R01130, EC 1.1.1.205). Catalysed by IMP dehydrogenase: guaB (FXF36_05875).
2) Xanthosine 5'-phosphate <=> GMP. ATP + Xanthosine 5'-phosphate + Ammonia <=> AMP + Diphosphate + GMP (R01230, EC 6.3.5.2). Catalysed by GMP synthase (glutamine-hydrolysing): guaA (FXF36_05520). Alternatively: ATP + Xanthosine 5'-phosphate + L-Glutamine + H2O <=> AMP + Diphosphate + GMP + L-Glutamate (R01231, EC 6.3.5.2). Catalysed by GMP synthase (glutamine-hydrolysing): guaA.
3) GMP <=> GDP. ATP + GMP <=> ADP + GDP (R00332, EC 2.7.4.8). Catalysed by guanylate kinase: FXF36_04380, FXF36_12545.
4) GDP <=> GTP. Reaction R00330. No gene is listed for this step.

Pantothenate biosynthesis, valine/L-aspartate => pantothenate (module M00119, partly present)
1) L-Valine <=> 3-Methyl-2-oxobutanoic acid. Reaction R01214 (FXF36_05580), as in step 5 of module M00019.
2) 3-Methyl-2-oxobutanoic acid <=> 2-Dehydropantoate. 5,10-Methylenetetrahydrofolate + 3-Methyl-2-oxobutanoic acid + H2O <=> Tetrahydrofolate + 2-Dehydropantoate (R01226, EC 2.1.2.11). Catalysed by 3-methyl-2-oxobutanoate hydroxymethyltransferase: panB (FXF36_06870).
3) 2-Dehydropantoate <=> (R)-Pantoate. Reaction R02472. No gene is listed for this step.
4) New starting compound: L-Aspartate <=> beta-Alanine. L-Aspartate <=> beta-Alanine + CO2 (R00489, EC 4.1.1.11). Catalysed by aspartate 1-decarboxylase: FXF36_06860.
5) (R)-Pantoate + beta-Alanine <=> Pantothenate. ATP + (R)-Pantoate + beta-Alanine <=> AMP + Diphosphate + Pantothenate (R02473, EC 6.3.2.1). Catalysed by pantoate--beta-alanine ligase: FXF36_06865.

Adenine ribonucleotide degradation, AMP => Urate (module M00958, partly present)
1) AMP <=> IMP. Reaction R00181. No gene is listed for this step.
2) IMP <=> Inosine. IMP + H2O <=> Inosine + Orthophosphate (R01126, EC 3.1.3.5). Catalysed by 5'/3'-nucleotidase: surE (FXF36_13310); 5'-nucleotidase / UDP-sugar diphosphatase: FXF36_14360.
3) From the substrate of step 1: AMP <=> Adenosine. AMP + H2O <=> Adenosine + Orthophosphate (R00183, EC 3.1.3.5). Catalysed by 5'/3'-nucleotidase: surE; 5'-nucleotidase / UDP-sugar diphosphatase: FXF36_14360.
4) Adenosine <=> Inosine. Adenosine + H2O <=> Inosine + Ammonia (R01560, EC 3.5.4.4). Catalysed by purine-nucleoside/S-methyl-5'-thioadenosine phosphorylase / adenosine deaminase: pgeF (FXF36_09640).
5) Inosine <=> Hypoxanthine. Inosine + Orthophosphate <=> Hypoxanthine + alpha-D-Ribose 1-phosphate (R01863, EC 2.4.2.1). Catalysed by purine-nucleoside phosphorylase: deoD (FXF36_02225); purine-nucleoside/S-methyl-5'-thioadenosine phosphorylase / adenosine deaminase: pgeF.
6) Hypoxanthine <=> Xanthine. Reaction R01768 or R01769. No gene is listed for this step.
7) Xanthine <=> Urate. Reaction R02103 or R02107. No gene is listed for this step.

CDP-Abe biosynthesis, Glc-1P => CDP-Abe (module M01030, partly present)
1) D-Glucose 1-phosphate <=> CDP-glucose. CTP + D-Glucose 1-phosphate <=> Diphosphate + CDP-glucose (R00956, EC 2.7.7.33). Catalysed by glucose-1-phosphate cytidylyltransferase: rfbF (FXF36_03215).
2) CDP-glucose <=> CDP-4-dehydro-6-deoxy-D-glucose. CDP-glucose <=> CDP-4-dehydro-6-deoxy-D-glucose + H2O (R02426, EC 4.2.1.45). Catalysed by CDP-glucose 4,6-dehydratase: rfbG (FXF36_15220).
3) CDP-4-dehydro-6-deoxy-D-glucose <=> CDP-4-dehydro-3,6-dideoxy-D-glucose. CDP-4-dehydro-3,6-dideoxy-D-glucose + NAD+ + H2O <=> CDP-4-dehydro-6-deoxy-D-glucose + NADH + H+ (R03391, EC 1.17.1.1). Catalysed by CDP-4-dehydro-6-deoxyglucose reductase, E1: rfbH (FXF36_03205). Alternatively: CDP-4-dehydro-3,6-dideoxy-D-glucose + NADP+ + H2O <=> CDP-4-dehydro-6-deoxy-D-glucose + NADPH + H+ (R03392, EC 1.17.1.1). Catalysed by CDP-4-dehydro-6-deoxyglucose reductase, E1: rfbH.
4) CDP-4-dehydro-3,6-dideoxy-D-glucose <=> CDP-abequose. Reaction R08711. No gene is listed for this step.

Phenylalanine biosynthesis, chorismate => phenylpyruvate => phenylalanine (module M00024, partly present)
1) Chorismate <=> Prephenate (R01715, EC 5.4.99.5). Catalysed by chorismate mutase: FXF36_07550; chorismate mutase / prephenate dehydratase: pheA (FXF36_11890).
2) Prephenate <=> Phenylpyruvate. Prephenate <=> Phenylpyruvate + H2O + CO2 (R01373, EC 4.2.1.51). Catalysed by chorismate mutase / prephenate dehydratase: pheA.
3) Phenylpyruvate <=> L-Phenylalanine. L-Phenylalanine + 2-Oxoglutarate <=> Phenylpyruvate + L-Glutamate (R00694, EC 2.6.1.1, 2.6.1.9). Catalysed by histidinol-phosphate aminotransferase: FXF36_05895; aspartate aminotransferase: FXF36_04150.

Tyrosine biosynthesis, chorismate => HPP => tyrosine (module M00025, partly present)
1) Chorismate <=> Prephenate. Reaction R01715 (FXF36_07550, pheA), as in step 1 of module M00024.
2) Prephenate <=> 3-(4-Hydroxyphenyl)pyruvate. Prephenate + NAD+ <=> 3-(4-Hydroxyphenyl)pyruvate + CO2 + NADH + H+ (R01728, EC 1.3.1.12). Catalysed by prephenate dehydrogenase: FXF36_12755.
3) 3-(4-Hydroxyphenyl)pyruvate <=> L-Tyrosine. L-Tyrosine + 2-Oxoglutarate <=> 3-(4-Hydroxyphenyl)pyruvate + L-Glutamate (R00734, EC 2.6.1.1, 2.6.1.9). Catalysed by histidinol-phosphate aminotransferase: FXF36_05895; aspartate aminotransferase: FXF36_04150.

C10-C20 isoprenoid biosynthesis, bacteria (module M00364, partly present)
1) Dimethylallyl diphosphate + Isopentenyl diphosphate <=> Geranyl diphosphate. Dimethylallyl diphosphate + Isopentenyl diphosphate <=> Diphosphate + Geranyl diphosphate (R01658, EC 2.5.1.1). Catalysed by geranylgeranyl diphosphate synthase, type II: FXF36_13285.
2) Geranyl diphosphate + Isopentenyl diphosphate <=> trans,trans-Farnesyl diphosphate. Geranyl diphosphate + Isopentenyl diphosphate <=> Diphosphate + trans,trans-Farnesyl diphosphate (R02003, EC 2.5.1.10). Catalysed by geranylgeranyl diphosphate synthase, type II: FXF36_13285.
3) trans,trans-Farnesyl diphosphate + Isopentenyl diphosphate <=> Geranylgeranyl diphosphate. trans,trans-Farnesyl diphosphate + Isopentenyl diphosphate <=> Diphosphate + Geranylgeranyl diphosphate (R02061, EC 2.5.1.29). Catalysed by geranylgeranyl diphosphate synthase, type II: FXF36_13285.

Adenine ribonucleotide biosynthesis, IMP => ADP,ATP (module M00049, partly present)
1) IMP <=> N6-(1,2-Dicarboxyethyl)-AMP. GTP + IMP + L-Aspartate <=> GDP + Orthophosphate + N6-(1,2-Dicarboxyethyl)-AMP (R01135, EC 6.3.4.4). Catalysed by adenylosuccinate synthase: FXF36_12175.
2) N6-(1,2-Dicarboxyethyl)-AMP <=> AMP. N6-(1,2-Dicarboxyethyl)-AMP <=> Fumarate + AMP (R01083, EC 4.3.2.2). Catalysed by adenylosuccinate lyase: FXF36_13830.
3) AMP <=> ADP. ATP + AMP <=> 2 ADP (R00127, EC 2.7.4.3). Catalysed by adenylate kinase: FXF36_07740.
4) ADP <=> ATP. Reaction R00331. No gene is listed for this step.

Pyrimidine ribonucleotide biosynthesis, UMP => UDP/UTP,CDP/CTP (module M00052, partly present)
1) UMP <=> UDP. ATP + UMP <=> ADP + UDP (R00158, EC 2.7.4.22). Catalysed by uridylate kinase: pyrH (FXF36_11845).
2) UDP <=> UTP. Reaction R00156. No gene is listed for this step.
3) UTP <=> CTP. ATP + UTP + Ammonia <=> ADP + Orthophosphate + CTP (R00571, EC 6.3.4.2). Catalysed by CTP synthase: FXF36_00680. Alternatively: ATP + UTP + L-Glutamine + H2O <=> ADP + Orthophosphate + CTP + L-Glutamate (R00573, EC 6.3.4.2). Catalysed by CTP synthase: FXF36_00680.
4) CTP <=> CDP. Reaction R00570. No gene is listed for this step.

Isoleucine biosynthesis, pyruvate => 2-oxobutanoate (module M00535, partly present)
1) Pyruvate <=> (R)-2-Methylmalate. Reaction R07399. No gene is listed for this step.
2) (R)-2-Methylmalate <=> 2-Methylmaleate. (R)-2-Methylmalate <=> 2-Methylmaleate + H2O (R03896, EC 4.2.1.35). Catalysed by 3-isopropylmalate/(R)-2-methylmalate dehydratase large subunit: FXF36_11305, FXF36_11315; 3-isopropylmalate/(R)-2-methylmalate dehydratase small subunit: leuD, FXF36_11310.
3) 2-Methylmaleate <=> D-erythro-3-Methylmalate. 2-Methylmaleate + H2O <=> D-erythro-3-Methylmalate (R03898, EC 4.2.1.35). Catalysed by 3-isopropylmalate/(R)-2-methylmalate dehydratase large subunit: FXF36_11305, FXF36_11315; 3-isopropylmalate/(R)-2-methylmalate dehydratase small subunit: leuD, FXF36_11310.
4) D-erythro-3-Methylmalate <=> 2-Oxobutanoate. 2-Oxobutanoate + CO2 + NADH + H+ <=> D-erythro-3-Methylmalate + NAD+ (R00994, EC 1.1.1.85). Catalysed by 3-isopropylmalate dehydrogenase: leuB.

Cysteine biosynthesis, methionine => cysteine (module M00609, partly present)
1) L-Methionine <=> S-Adenosyl-L-methionine. Orthophosphate + Diphosphate + S-Adenosyl-L-methionine <=> ATP + L-Methionine + H2O (R00177, EC 2.5.1.6). Catalysed by S-adenosylmethionine synthetase: FXF36_06980, FXF36_08850.
2) S-Adenosyl-L-methionine <=> S-Adenosyl-L-homocysteine. Reaction R10404. No gene is listed for this step.
3) S-Adenosyl-L-homocysteine <=> S-Ribosyl-L-homocysteine. S-Adenosyl-L-homocysteine + H2O <=> S-Ribosyl-L-homocysteine + Adenine (R00194, EC 3.2.2.9). Catalysed by adenosylhomocysteine nucleosidase: FXF36_08485.
4) S-Ribosyl-L-homocysteine <=> L-Homocysteine. S-Ribosyl-L-homocysteine <=> (S)-4,5-Dihydroxypentane-2,3-dione + L-Homocysteine (R01291, EC 4.4.1.21). Catalysed by S-ribosylhomocysteine lyase: FXF36_08480.
5) L-Homocysteine <=> L-Cystathionine. Reaction R10305. No gene is listed for this step.
6) L-Cystathionine <=> L-Cysteine. Reaction R01001. No gene is listed for this step.

Guanine ribonucleotide degradation, GMP => Urate (module M00959, partly present)
1) GMP <=> Guanosine. GMP + H2O <=> Guanosine + Orthophosphate (R01227, EC 3.1.3.5). Catalysed by 5'/3'-nucleotidase: surE; 5'-nucleotidase / UDP-sugar diphosphatase: FXF36_14360.
2) Guanosine <=> Guanine. Guanosine + Orthophosphate <=> Guanine + alpha-D-Ribose 1-phosphate (R02147, EC 2.4.2.1). Catalysed by purine-nucleoside phosphorylase: deoD; purine-nucleoside/S-methyl-5'-thioadenosine phosphorylase / adenosine deaminase: pgeF.
3) Guanine <=> Xanthine. Guanine + H2O <=> Xanthine + Ammonia (R01676, EC 3.5.4.3). Catalysed by guanine deaminase: FXF36_05960.
4) Xanthine <=> Urate. Reaction R02103 or R02107. No gene is listed for this step.

Polyamine biosynthesis, arginine => agmatine => putrescine => spermidine (module M00133, partly present)
1) L-Arginine <=> Agmatine. L-Arginine <=> Agmatine + CO2 (R00566, EC 4.1.1.19). Catalysed by arginine decarboxylase: FXF36_08545.
2) Agmatine <=> Putrescine. Reaction R01157. No gene is listed for this step.
3) New starting compound: S-Adenosyl-L-methionine <=> S-Adenosylmethioninamine. Reaction R00178. No gene is listed for this step.
4) S-Adenosylmethioninamine + Putrescine <=> Spermidine. S-Adenosylmethioninamine + Putrescine <=> 5'-Methylthioadenosine + Spermidine (R01920, EC 2.5.1.16). Catalysed by spermidine synthase: speE (FXF36_08540).

Glycogen degradation, glycogen => glucose-6P (module M00855, partly present)
1) Starch <=> D-Glucose 1-phosphate. Starch + Orthophosphate <=> Amylose + D-Glucose 1-phosphate (R02111, EC 2.4.1.1). Catalysed by glycogen phosphorylase: FXF36_06660, FXF36_15115; 4-alpha-glucanotransferase: malQ (FXF36_07220).
2) D-Glucose 1-phosphate <=> D-Glucose 6-phosphate (R08639, EC 5.4.2.2). Catalysed by phosphoglucomutase: FXF36_08475, FXF36_09940.

Further reactions
- Hexanoyl-CoA <=> trans-Hex-2-enoyl-CoA. Hexanoyl-CoA + FAD <=> trans-Hex-2-enoyl-CoA + FADH2 (R04751, EC 1.3.8.1). Catalysed by butyryl-CoA dehydrogenase: FXF36_02130.
- 3-Oxohexanoyl-CoA <=> Butanoyl-CoA + Acetyl-CoA. Acetyl-CoA + Butanoyl-CoA <=> CoA + 3-Oxohexanoyl-CoA (R01177, EC 2.3.1.9). Catalysed by acetyl-CoA C-acetyltransferase: FXF36_02140.
- Butanoyl-CoA <=> Crotonoyl-CoA. Butanoyl-CoA + FAD <=> FADH2 + Crotonoyl-CoA (R01175, EC 1.3.8.1). Catalysed by butyryl-CoA dehydrogenase: FXF36_02130.
- Crotonoyl-CoA <=> (S)-3-Hydroxybutanoyl-CoA. (S)-3-Hydroxybutanoyl-CoA <=> Crotonoyl-CoA + H2O (R03026, EC 4.2.1.150). Catalysed by short-chain-enoyl-CoA hydratase: FXF36_06765.
- Acetoacetyl-CoA <=> Acetyl-CoA. 2 Acetyl-CoA <=> CoA + Acetoacetyl-CoA (R00238, EC 2.3.1.9). Catalysed by acetyl-CoA C-acetyltransferase: FXF36_02140.
- Fumarate <=> (S)-Malate. (S)-Malate <=> Fumarate + H2O (R01082, EC 4.2.1.2). Catalysed by fumarate hydratase subunit alpha: FXF36_04545; fumarate hydratase subunit beta: FXF36_04550.
- 4-Hydroxy-2-oxopentanoate <=> Pyruvate + Acetaldehyde. Acetaldehyde + Pyruvate <=> 4-Hydroxy-2-oxopentanoate (R00750, EC 4.1.3.39). Catalysed by 4-hydroxy 2-oxovalerate aldolase: FXF36_03200, FXF36_03305, FXF36_13160.
- Propanal <=> Propanoyl-CoA. Propanal + NAD+ + CoA <=> Propanoyl-CoA + NADH + H+ (R09097, EC 1.2.1.87). Catalysed by propionaldehyde dehydrogenase: FXF36_06965, FXF36_06995.
- Acetyl-CoA <=> Pyruvate. 2 Reduced ferredoxin + Acetyl-CoA + CO2 + 2 H+ <=> 2 Oxidized ferredoxin + Pyruvate + CoA (R01196, EC 1.2.7.1). Catalysed by pyruvate-ferredoxin/flavodoxin oxidoreductase: nifJ (FXF36_05870), nifJ (FXF36_07045).
- Acetyl-CoA <=> Pyruvate. Pyruvate + CoA + Oxidized flavodoxin <=> Acetyl-CoA + CO2 + Reduced flavodoxin (R10866, EC 1.2.8.1). Catalysed by pyruvate-ferredoxin/flavodoxin oxidoreductase: nifJ.
- Pyruvate <=> Phosphoenolpyruvate. ATP + Pyruvate + Orthophosphate <=> AMP + Phosphoenolpyruvate + Diphosphate (R00206, EC 2.7.9.1). Catalysed by pyruvate, orthophosphate dikinase: FXF36_10340.
- 2-Oxoglutarate <=> L-Glutamate. L-Glutamate + NADP+ + H2O <=> 2-Oxoglutarate + Ammonia + NADPH + H+ (R00248, EC 1.4.1.13, 1.4.1.4). Catalysed by glutamate dehydrogenase (NADP+): FXF36_13780; glutamate synthase (NADPH) large chain: gltB (FXF36_10960); glutamate synthase (NADPH) small chain: FXF36_10965, gltA (FXF36_13525).
- Dihydropteroate <=> Dihydrofolate. ATP + Dihydropteroate + L-Glutamate <=> ADP + Orthophosphate + Dihydrofolate (R02237, EC 6.3.2.12, 6.3.2.17). Catalysed by dihydrofolate synthase / folylpolyglutamate synthase: FXF36_02330, FXF36_14345.
- Dihydrofolate <=> Tetrahydrofolate. Tetrahydrofolate + NAD+ <=> Dihydrofolate + NADH + H+ (R00936, EC 1.5.1.3). Catalysed by dihydrofolate reductase: FXF36_02245.
- Dihydrofolate <=> Tetrahydrofolate. Tetrahydrofolate + NADP+ <=> Dihydrofolate + NADPH + H+ (R00939, EC 1.5.1.3). Catalysed by dihydrofolate reductase: FXF36_02245.
- 5'-Methylthioadenosine <=> 5-Methylthio-D-ribose. 5'-Methylthioadenosine + H2O <=> Adenine + 5-Methylthio-D-ribose (R01401, EC 3.2.2.9). Catalysed by adenosylhomocysteine nucleosidase: FXF36_08485.
- 5'-Methylthioadenosine <=> S-Methyl-5-thio-D-ribose 1-phosphate. 5'-Methylthioadenosine + Orthophosphate <=> Adenine + S-Methyl-5-thio-D-ribose 1-phosphate (R01402, EC 2.4.2.28). Catalysed by purine-nucleoside/S-methyl-5'-thioadenosine phosphorylase / adenosine deaminase: pgeF.
- CTP + D-Ribitol 5-phosphate <=> CDP-ribitol. CTP + D-Ribitol 5-phosphate <=> Diphosphate + CDP-ribitol (R02921, EC 2.7.7.40). Catalysed by D-ribitol-5-phosphate cytidylyltransferase: FXF36_09145.
- D-Glycerate <=> 2-Phospho-D-glycerate. D-Glycerate + ATP <=> 2-Phospho-D-glycerate + ADP (R08572, EC 2.7.1.165). Catalysed by glycerate 2-kinase: FXF36_15730.
- L-Glutamate <=> L-Glutamyl-tRNA(Glu). tRNA(Glu) + L-Glutamate + ATP <=> L-Glutamyl-tRNA(Glu) + Diphosphate + AMP (R05578, EC 6.1.1.24). Catalysed by nondiscriminating glutamyl-tRNA synthetase: FXF36_11585.
- 2-Phosphoglycolate <=> Glycolate. 2-Phosphoglycolate + H2O <=> Glycolate + Orthophosphate (R01334, EC 3.1.3.18). Catalysed by phosphoglycolate phosphatase: FXF36_03190, FXF36_12140, FXF36_12930.
- Uridine <=> alpha-D-Ribose 1-phosphate. Uridine + Orthophosphate <=> Uracil + alpha-D-Ribose 1-phosphate (R01876, EC 2.4.2.2). Catalysed by pyrimidine-nucleoside phosphorylase: FXF36_12250.
- UDP-glucose <=> UDP-glucuronate. UDP-glucose + H2O + 2 NAD+ <=> UDP-glucuronate + 2 NADH + 2 H+ (R00286, EC 1.1.1.22). Catalysed by UDPglucose 6-dehydrogenase: FXF36_15055.
- Xylitol <=> D-Xylulose. Xylitol + NAD+ <=> D-Xylulose + NADH + H+ (R01896, EC 1.1.1.14). Catalysed by L-iditol 2-dehydrogenase: FXF36_09140.
- D-Xylulose <=> D-Xylulose 5-phosphate. ATP + D-Xylulose <=> ADP + D-Xylulose 5-phosphate (R01639, EC 2.7.1.17). Catalysed by xylulokinase: xylB (FXF36_05670).
- N-Succinyl-2-L-amino-6-oxoheptanedioate <=> N-Succinyl-LL-2,6-diaminoheptanedioate. N-Succinyl-LL-2,6-diaminoheptanedioate + 2-Oxoglutarate <=> N-Succinyl-2-L-amino-6-oxoheptanedioate + L-Glutamate (R04475, EC 2.6.1.17). Catalysed by acetylornithine/N-succinyldiaminopimelate aminotransferase: FXF36_11460.
- (3S)-3-Hydroxyadipyl-CoA <=> 3-Oxoadipyl-CoA. (3S)-3-Hydroxyadipyl-CoA + NAD+ <=> 3-Oxoadipyl-CoA + NADH + H+ (R06941, EC 1.1.1.157). Catalysed by 3-hydroxybutyryl-CoA dehydrogenase: FXF36_02135.
- 2,5-Diamino-6-(5-phospho-D-ribosylamino)pyrimidin-4(3H)-one <=> 2,5-Diamino-6-(5-phospho-D-ribitylamino)pyrimidin-4(3H)-one. 2,5-Diamino-6-(5-phospho-D-ribosylamino)pyrimidin-4(3H)-one + NADH + H+ <=> 2,5-Diamino-6-(5-phospho-D-ribitylamino)pyrimidin-4(3H)-one + NAD+ (R09375, EC 1.1.1.302). Catalysed by 2,5-diamino-6-(ribosylamino)-4(3H)-pyrimidinone 5'-phosphate reductase: FXF36_05265.
- L-Leucine <=> 4-Methyl-2-oxopentanoate. L-Leucine + 2-Oxoglutarate <=> 4-Methyl-2-oxopentanoate + L-Glutamate (R01090, EC 2.6.1.42). Catalysed by branched-chain amino acid aminotransferase: FXF36_05580.
- Oxaloacetate <=> Phosphoenolpyruvate. ATP + Oxaloacetate <=> ADP + Phosphoenolpyruvate + CO2 (R00341, EC 4.1.1.49). Catalysed by phosphoenolpyruvate carboxykinase (ATP): pckA (FXF36_14145).
- Oxaloacetate <=> L-Aspartate. L-Aspartate + 2-Oxoglutarate <=> Oxaloacetate + L-Glutamate (R00355, EC 2.6.1.1). Catalysed by aspartate aminotransferase: FXF36_04150.
- Anthraniloyl-CoA <=> 2-Methylquinolin-4-ol. Anthraniloyl-CoA + 2 Malonyl-CoA <=> 2-Methylquinolin-4-ol + 3 CO2 + 3 CoA (R12049, EC 2.3.1.-). Catalysed by acyl carrier protein: FXF36_02500, FXF36_02890, FXF36_08460, acpP (FXF36_11960), FXF36_14945.
- Indoleglycerol phosphate <=> Indole. Indoleglycerol phosphate <=> Indole + D-Glyceraldehyde 3-phosphate (R02340, EC 4.2.1.20). Catalysed by tryptophan synthase alpha chain: FXF36_14050; tryptophan synthase beta chain: trpB.
- 5,10-Methylenetetrahydrofolate <=> 5-Methyltetrahydrofolate. 5-Methyltetrahydrofolate + NAD+ <=> 5,10-Methylenetetrahydrofolate + NADH + H+ (R07168, EC 1.5.1.54). Catalysed by methylenetetrahydrofolate reductase (NADH): metF (FXF36_07925).
- 2-Oxo-3-hydroxy-4-phosphobutanoate <=> O-Phospho-4-hydroxy-L-threonine. O-Phospho-4-hydroxy-L-threonine + 2-Oxoglutarate <=> 2-Oxo-3-hydroxy-4-phosphobutanoate + L-Glutamate (R05085, EC 2.6.1.52). Catalysed by phosphoserine aminotransferase: serC.
- Thiamin monophosphate <=> Thiamine. Thiamin monophosphate + H2O <=> Thiamine + Orthophosphate (R02135, EC 3.1.3.100). Catalysed by ribosome biogenesis GTPase / thiamine phosphate phosphatase: rsgA (FXF36_01645).
- Thiamine <=> Thiamin diphosphate. ATP + Thiamine <=> AMP + Thiamin diphosphate (R00619, EC 2.7.6.2). Catalysed by thiamine pyrophosphokinase: FXF36_01635.
- Uracil <=> 5,6-Dihydrouracil. 5,6-Dihydrouracil + NAD+ <=> Uracil + NADH + H+ (R00977, EC 1.3.1.1). Catalysed by dihydropyrimidine dehydrogenase (NAD+) subunit PreA: preA (FXF36_04200).
- Thymine <=> (R)-5,6-Dihydrothymine. (R)-5,6-Dihydrothymine + NAD+ <=> Thymine + NADH + H+ (R11026, EC 1.3.1.1). Catalysed by dihydropyrimidine dehydrogenase (NAD+) subunit PreA: preA.
- Dethiobiotin <=> Biotin. Dethiobiotin + Sulfur donor + 2 S-Adenosyl-L-methionine + 2 e- + 2 H+ <=> Biotin + 2 L-Methionine + 2 5'-Deoxyadenosine (R01078, EC 2.8.1.6). Catalysed by biotin synthase: hydE (FXF36_02690).
- Starch <=> Maltodextrin. Starch + n H2O <=> (n+1) Maltodextrin (R11261, EC 3.2.1.68). Catalysed by isoamylase: FXF36_11600.
- L-Threonine <=> 2-Oxobutanoate. L-Threonine <=> 2-Oxobutanoate + Ammonia (R00996, EC 4.3.1.19). Catalysed by threonine dehydratase: FXF36_11980.
- dUTP <=> dUMP. dUTP + H2O <=> dUMP + Diphosphate (R02100, EC 3.6.1.23). Catalysed by dUTP diphosphatase: FXF36_12125.
- dUMP <=> dTMP. dUMP + 5,10-Methylenetetrahydrofolate <=> Dihydrofolate + dTMP (R02101, EC 2.1.1.45). Catalysed by thymidylate synthase: thyA (FXF36_02250).
- Ammonia <=> L-Glutamine. ATP + L-Glutamate + Ammonia <=> ADP + Orthophosphate + L-Glutamine (R00253, EC 6.3.1.2). Catalysed by glutamine synthetase: FXF36_07620, FXF36_10970, FXF36_10985.
- Propanoyl-CoA <=> Propenoyl-CoA. Electron-transferring flavoprotein + Propanoyl-CoA <=> Reduced electron-transferring flavoprotein + Propenoyl-CoA (R04432, EC 1.3.8.1). Catalysed by butyryl-CoA dehydrogenase: FXF36_02130.
- L-Ribulose 5-phosphate <=> D-Xylulose 5-phosphate (R05850, EC 5.1.3.4). Catalysed by L-ribulose-5-phosphate 4-epimerase: FXF36_01815.
- D-Galacturonate <=> D-Tagaturonate (R01983, EC 5.3.1.12). Catalysed by glucuronate isomerase: uxaC.
- L-Serine <=> Pyruvate. L-Serine <=> Pyruvate + Ammonia (R00220, EC 4.3.1.17, 4.3.1.19). Catalysed by L-serine dehydratase: sdaAB (FXF36_06845), sdaAA (FXF36_06850); threonine dehydratase: FXF36_11980.
- N-Acetyl-alpha-D-galactosamine 1-phosphate <=> UDP-N-acetyl-D-galactosamine. UTP + N-Acetyl-alpha-D-galactosamine 1-phosphate <=> Diphosphate + UDP-N-acetyl-D-galactosamine (R10183, EC 2.7.7.83). Catalysed by UDP-N-acetylglucosamine/UDP-N-acetylgalactosamine diphosphorylase: FXF36_02990.
